KBase model GCF_000224085.1: Nicotinate and nicotinamide metabolism
Organism: Allomuricauda ruestringensis DSM 13258
12 reactions and 14 genes.
The model file names no subsystems; reactions are grouped by the subsystem or pathway that their identifiers have in BiGG, VMH, KEGG or MetaCyc, so a group may be only a fragment of its pathway.

reaction | equation | compartment | EC | gene rule | PMID
rxn00077_c0: ATP:NAD+ 2'-phosphotransferase | ATP + NAD ⇌ NADP + ADP + H+ | cytosol | 2.7.1.23 | MURRU_RS09480 | -
rxn00338_c0: L-aspartate:oxygen oxidoreductase | O2 + L-Aspartate → H2O2 + H+ + Iminoaspartate | cytosol | 1.4.3.16 | MURRU_RS14425 | -
rxn02988_c0: glycerone phosphate:iminosuccinate alkyltransferase (cyclizing) | Glycerone-phosphate + Iminoaspartate → 2 H2O + Phosphate + Quinolinate | cytosol | 2.5.1.72 | MURRU_RS14420 | -
rxn02402_c0: Nicotinate-nucleotide:pyrophosphate phosphoribosyltransferase (carboxylating) | H+ + PRPP + Quinolinate → CO2 + PPi + Nicotinate ribonucleotide | cytosol | 2.4.2.19 | MURRU_RS00155 | -
rxn02400_c0: Nicotinate D-ribonucleotide phosphohydrolase | H2O + Nicotinate ribonucleotide ⇌ Phosphate + Nicotinate D-ribonucleoside | cytosol | 3.1.3.5 | MURRU_RS00370 and MURRU_RS17155 and MURRU_RS17150 | -
rxn01647_c0: Nicotinate D-ribonucleoside:orthophosphate ribosyltransferase | Phosphate + Nicotinate D-ribonucleoside ⇌ H+ + Niacin + Ribose 1-phosphate | cytosol | 2.4.2.1 | MURRU_RS04535 and MURRU_RS15580 and MURRU_RS11025 | -
rxn01646_c0: N-Ribosylnicotinamide:orthophosphate ribosyltransferase | Phosphate + N-Ribosylnicotinamide ⇌ H+ + Nicotinamide + Ribose 1-phosphate | cytosol | 2.4.2.1 | MURRU_RS04535 and MURRU_RS15580 and MURRU_RS11025 | -
rxn02155_c0: ATP:nicotinamide-nucleotide adenylyltransferase | ATP + Nicotinate ribonucleotide ⇌ PPi + Deamido-NAD | cytosol | 2.7.7.1, 2.7.7.18 | MURRU_RS07520 | -
rxn00190_c0: Deamido-NAD+:L-glutamine amido-ligase (AMP-forming) | H2O + ATP + L-Glutamine + Deamido-NAD → NAD + PPi + AMP + L-Glutamate + 2 H+ | cytosol | 6.3.5.1 | MURRU_RS14900 | -
rxn00138_c0: deamido-NAD+:ammonia ligase (AMP-forming) | ATP + NH3 + Deamido-NAD → NAD + PPi + AMP + 2 H+ | cytosol | 6.3.1.5, 6.3.5.1 | MURRU_RS09865 | -
rxn01670_c0: Nicotinamide ribonucleotide phosphohydrolase | H2O + Nicotinamide ribonucleotide → Phosphate + N-Ribosylnicotinamide | cytosol | 3.1.3.5 | MURRU_RS00370 and MURRU_RS17155 and MURRU_RS17150 | -
rxn01671_c0: ATP:N-ribosylnicotinamide 5'-phosphotransferase | ATP + N-Ribosylnicotinamide ⇌ ADP + H+ + Nicotinamide ribonucleotide | cytosol | 2.7.1.22 | MURRU_RS05120 | -

Genes: MURRU_RS14420, MURRU_RS00370, MURRU_RS17155, MURRU_RS17150, MURRU_RS14900, MURRU_RS00155, MURRU_RS07520, MURRU_RS04535, MURRU_RS15580, MURRU_RS11025, MURRU_RS05120, MURRU_RS09480, MURRU_RS14425, MURRU_RS09865